One subsystem of MAG9 (Sahak212/metabolic_models), a genome-scale metabolic model of an organism or community that the file does not name: 3 reactions and 2 genes.

1. Retinol:NAD+ oxidoreductase, EC 1.1.1.1
   NAD + Retinol ⇌ H+ + NADH + Retinal  (cytosol)
   Genes: contig_201_pilon_pilon_262168_263319
   KEGG R02124; MetaNetX MNXR103439

2. retinal:NAD+ oxidoreductase, EC 1.2.1.36
   H2O + NAD + Retinal ⇌ 2 H+ + NADH + Tretin M  (cytosol)
   Genes: contig_201_pilon_pilon_922847_921435
   KEGG R02123; MetaNetX MNXR103412

3. retinal:NAD+ oxidoreductase, EC 1.2.1.36
   H2O + NAD + 9-cis-Retinal ⇌ 2 H+ + NADH + 9-cis-Retinoic acid  (cytosol)
   Genes: contig_201_pilon_pilon_922847_921435
   KEGG R08385; MetaNetX MNXR111930

Genes: contig_201_pilon_pilon_922847_921435, contig_201_pilon_pilon_262168_263319

Subsystem: retinoate biosynthesis I